Xylan Metabolism in an organism or community that the file does not name
Subsystem of SRR9205555.asm1 (Gibbons-Lab/2021_microbiome_course_data), a genome-scale metabolic model of an organism or community that the file does not name. It holds 5 reactions and 4 genes.
The model file names no subsystems; reactions are grouped by the subsystem or pathway that their identifiers have in BiGG, VMH, KEGG or MetaCyc, so a group may be only a fragment of its pathway.

- H2O + Xylan (4 backbone units, 1 glcur side chain) <-> D-Glucuronate + Xylotetraose in the cytosol. Alpha-glucuronidase, de-branching xylan, encoded by k141_618_81.
- 3 H2O + Xylotetraose <-> 4 D-Xylose in the cytosol. Exo-xylosidase, encoded by k141_220_55 or k141_413_222.
- 2 H2O + Xylotriose <-> 3 D-Xylose in the cytosol. Exo-xylosidase, encoded by k141_220_55 or k141_413_222.
- H2O + Xylobiose <-> 2 D-Xylose in the cytosol. Exo-xylosidase, encoded by k141_220_55 or k141_413_222.
- H2O + Xylan (8 backbone units, 2 glcur side chain) -> 2 Xylan (4 backbone units, 1 glcur side chain) in the extracellular space. Xylanase (endo-acting) (extracellular), encoded by k141_618_79.